Threonine and Lysine Metabolism in an organism or community that the file does not name
Subsystem of SRR9221909.asm1 (Gibbons-Lab/2021_microbiome_course_data), a genome-scale metabolic model of an organism or community that the file does not name. It holds 17 reactions and 21 genes.
The model file names no subsystems; reactions are grouped by the subsystem or pathway that their identifiers have in BiGG, VMH, KEGG or MetaCyc, so a group may be only a fragment of its pathway.

- Aminoacetone + H+ + NADH <-> 1-Aminopropan-2-ol + NAD+ in the cytosol. Aminopropanol dehydrogenase reversible (EC 1.1.1.75, 2.3.1.37), encoded by k79_100_9. Rhea 16517, 16518; KEGG R03759; MetaNetX MNXR95894.
- L-Aspartate + ATP <-> 4-Phospho-L-aspartate + ADP in the cytosol. Aspartate kinase (EC 2.7.2.4), encoded by k79_45_96 or k79_54_33. Rhea 23776, 23777; KEGG R00480; MetaNetX MNXR96085.
- L-Aspartate 4-semialdehyde + NADP+ + Phosphate <-> 4-Phospho-L-aspartate + H+ + NADPH in the cytosol. Aspartate-semialdehyde dehydrogenase (EC 1.2.1.11), encoded by k79_45_97 or k79_54_32. Rhea 24284, 24285; KEGG R02291; MetaNetX MNXR96039.
- L-Allo-threonine + NADP+ <-> L-2-Amino-3-oxobutanoate + H+ + NADPH in the cytosol. L-allo-threonine dehydrogenase (EC 1.1.1.381), no gene assigned. Rhea 30055, 30056; KEGG R10851; MetaNetX MNXR96121.
- L-Homoserine + NADP+ <-> L-Aspartate 4-semialdehyde + H+ + NADPH in the cytosol. Homoserine dehydrogenase (NADPH) (EC 1.1.1.3), encoded by k79_45_96. Rhea 15761, 15762; KEGG R01775; MetaNetX MNXR100734.
- L-Aspartate 4-semialdehyde + Pyruvate -> 2,3-Dihydrodipicolinate + 2 H2O + H+ in the cytosol. Dihydrodipicolinate synthase, encoded by k79_114_27 or k79_45_98 or k79_54_34. Rhea 14845, 14846; MetaNetX MNXR125801.
- 2,3-Dihydrodipicolinate + H+ + NADPH -> NADP+ + 2,3,4,5-Tetrahydrodipicolinate in the cytosol. Dihydrodipicolinate reductase (NADPH) (EC 1.3.1.26), encoded by k79_45_99 or k79_84_34. MetaNetX MNXR134418.
- H2O + Succinyl-CoA + 2,3,4,5-Tetrahydrodipicolinate -> CoA + N-Succinyl-2-L-amino-6-oxoheptanedioate in the cytosol. Tetrahydrodipicolinate succinylase (EC 2.3.1.117), encoded by k79_45_100. Rhea 17325, 17326; KEGG R04365; MetaNetX MNXR104806.
- 2-Oxoglutarate + N-Succinyl-LL-2,6-diaminoheptanedioate <-> L-Glutamate + N-Succinyl-2-L-amino-6-oxoheptanedioate in the cytosol. Succinyldiaminopimelate transaminase (EC 2.6.1.17), encoded by k79_106_110 or k79_62_2 or k79_86_20. Rhea 11960, 11961; KEGG R04475; MetaNetX MNXR104301.
- H2O + L-Threonine O-3-phosphate -> Phosphate + L-Threonine in the periplasm. Phospho-L-threonine phosphatase (periplasmic) (EC 3.1.3), encoded by k79_69_65. Rhea 30579, 30580; MetaNetX MNXR103332.
- H2O + N-Succinyl-LL-2,6-diaminoheptanedioate -> LL-2,6-Diaminoheptanedioate + Succinate in the cytosol. Succinyl-diaminopimelate desuccinylase (EC 3.5.1.18), no gene assigned. Rhea 22608, 22609; KEGG R02734; MetaNetX MNXR104300.
- LL-2,6-Diaminoheptanedioate <-> Meso-2,6-Diaminoheptanedioate in the cytosol. Diaminopimelate epimerase (EC 5.1.1.7), encoded by k79_32_14. Rhea 15393, 15394; KEGG R02735; MetaNetX MNXR97143.
- Meso-2,6-Diaminoheptanedioate + H+ -> CO2 + L-Lysine in the cytosol. Diaminopimelate decarboxylase (EC 4.1.1.20), encoded by k79_45_95. Rhea 15101, 15102; KEGG R00451; MetaNetX MNXR97141.
- H+ + L-Lysine -> 1,5-Diaminopentane + CO2 in the cytosol. Lysine decarboxylase (EC 4.1.1.18), encoded by k79_108_2. Rhea 22352, 22353; KEGG R00462; MetaNetX MNXR101256.
- L-Allo-threonine -> Acetaldehyde + Glycine in the cytosol. L-allo-Threonine Aldolase, encoded by k79_15_13 or k79_23_14.
- H2O + O-Phospho-L-homoserine -> Phosphate + L-Threonine in the cytosol. Threonine synthase (EC 4.2.3.1), no gene assigned. Rhea 10840, 10841; KEGG R01466; MetaNetX MNXR104846.
- L-Threonine -> Acetaldehyde + Glycine in the cytosol. Threonine aldolase (EC 4.1.2.48, 4.1.2.5), encoded by k79_117_14 or k79_15_13 or k79_23_14. Rhea 19625, 19626; KEGG R00751; MetaNetX MNXR104833.